EMBL GEMs Brevibacillus brevis NBRC 100599 NBRC 100599 47: Methylglyoxal Metabolism
Organism: Brevibacillus brevis NBRC 100599 NBRC 100599 47
4 reactions and 6 genes.
The model file names no subsystems; reactions are grouped by the subsystem or pathway that their identifiers have in BiGG, VMH, KEGG or MetaCyc, so a group may be only a fragment of its pathway.

1. Methylglyoxal synthase (MGSA), EC 4.2.3.3
   Dihydroxyacetone phosphate → Methylglyoxal + Phosphate  (cytosol)
   Genes: WP_012684448.1 or WP_012686180.1 (can also be spontaneous)

2. Aldose reductase (methylglyoxal) (ALR2), EC 1.1.1.-
   H+ + Methylglyoxal + NADPH → Acetol + NADP+  (cytosol)
   Genes: WP_012684402.1

3. Lactoylglutathione lyase (LGTHL), EC 4.4.1.5
   Reduced glutathione + Methylglyoxal → (R)-S-Lactoylglutathione  (cytosol)
   Genes: WP_012685224.1

4. Hydroxyacylglutathione hydrolase (GLYOX), EC 3.1.2.6
   H2O + (R)-S-Lactoylglutathione → Reduced glutathione + H+ + D-Lactate  (cytosol)
   Genes: WP_015892127.1 or WP_015892340.1